Cysteine and methionine metabolism in an organism or community that the file does not name
Subsystem of model_iRV930 (hongzhonglu/AlphaGEM), a genome-scale metabolic model of an organism or community that the file does not name. It holds 32 reactions and 27 genes.

1. ATP+L-Aspartate<=>ADP+4-Phospho-L-aspartate, EC 2.7.2.4
   L-Aspartate + ATP ⇌ ADP + 4-Phospho-L-aspartate  (CYTOPLASM)
   Genes: HOM3
   KEGG R00480

2. L-Aspartate4-semialdehyde+Orthophosphate+NADP+<=>4-Phospho-L-aspartate+NADPH+H+, EC 1.2.1.11
   NADPH + H+ + 4-Phospho-L-aspartate ⇌ L-Aspartate 4-semialdehyde + Orthophosphate + NADP+  (CYTOPLASM)
   Genes: HOM2
   KEGG R02291

3. L-Homoserine+NADP+<=>L-Aspartate4-semialdehyde+NADPH+H+, EC 1.1.1.3
   NADPH + L-Aspartate 4-semialdehyde + H+ ⇌ L-Homoserine + NADP+  (CYTOPLASM)
   Genes: HOM6
   KEGG R01775

4. Acetyl-CoA+L-Homoserine=>CoA+O-Acetyl-L-homoserine, EC 2.3.1.31
   Acetyl-CoA + L-Homoserine → CoA + O-Acetyl-L-homoserine  (CYTOPLASM)
   Genes: MET2 or CAALFM_C111610CA
   KEGG R01776

5. O-Acetyl-L-homoserine+Hydrogensulfide=>L-Homocysteine+Acetate, EC 2.5.1.49
   Hydrogen sulfide + O-Acetyl-L-homoserine → L-Homocysteine + Acetate  (CYTOPLASM)
   Genes: MET15
   KEGG R01287

6. O-Acetyl-L-homoserine+L-Cysteine<=>L-Cystathionine+Acetate, EC 2.5.1.48
   L-Cysteine + O-Acetyl-L-homoserine ⇌ L-Cystathionine + Acetate  (CYTOPLASM)
   Genes: STR2
   KEGG R03217

7. L-Cystathionine+H2O=>L-Cysteine+Ammonia+2-Oxobutanoate, EC 4.4.1.1
   L-Cystathionine + H2O → L-Cysteine + Ammonia + 2-Oxobutanoate  (CYTOPLASM)
   Genes: CYS3
   KEGG R01001

8. O-Succinyl-L-homoserine+L-Cysteine<=>L-Cystathionine+Succinate, EC 2.5.1.48
   L-Cysteine + O-Succinyl-L-homoserine ⇌ Succinate + L-Cystathionine  (CYTOPLASM)
   Genes: STR2
   KEGG R03260

9. L-Serine+L-Homocysteine<=>L-Cystathionine+H2O, EC 4.2.1.22
   L-Homocysteine + L-Serine ⇌ L-Cystathionine + H2O  (CYTOPLASM)
   Genes: CYS4
   KEGG R01290

10. L-Cystathionine+H2O=>L-Homocysteine+Ammonia+Pyruvate, EC 4.4.1.13
   L-Cystathionine + H2O → L-Homocysteine + Ammonia + Pyruvate  (CYTOPLASM)
   Genes: CAALFM_C200390CA
   KEGG R01286

11. S-Adenosyl-L-methionine+L-Homocysteine=>S-Adenosyl-L-homocysteine+L-Methionine, EC 2.1.1.10
   L-Homocysteine + S-Adenosyl-L-methionine → S-Adenosyl-L-homocysteine + L-Methionine  (CYTOPLASM)
   Genes: SAM4
   KEGG R00650

12. S-Adenosyl-L-homocysteine+H2O<=>Adenosine+L-Homocysteine, EC 3.3.1.1
   S-Adenosyl-L-homocysteine + H2O ⇌ L-Homocysteine + Adenosine  (CYTOPLASM)
   Genes: SAH1
   KEGG R00192

13. 5-Methyltetrahydropteroyltri-L-glutamate+L-Homocysteine<=>Tetrahydropteroyltri-L-glutamate+L-Methionine, EC 2.1.1.14
   5-Methyltetrahydropteroyltri-L-glutamate + L-Homocysteine ⇌ Tetrahydropteroyltri-L-glutamate + L-Methionine  (CYTOPLASM)
   Genes: MET6
   KEGG R04405

14. 4-Methylthio-2-oxobutanoicacid+L-Glutamate<=>L-Methionine+2-Oxoglutarate, EC 2.6.1.5, 2.6.1.57
   4-Methylthio-2-oxobutanoic acid + L-Glutamate ⇌ 2-Oxoglutarate + L-Methionine  (CYTOPLASM)
   Genes: ARO9 or ARO8
   KEGG R07396

15. ATP+L-Methionine+H2O=>Orthophosphate+Diphosphate+S-Adenosyl-L-methionine, EC 2.5.1.6
   ATP + L-Methionine + H2O → Orthophosphate + S-Adenosyl-L-methionine + Diphosphate  (CYTOPLASM)
   Genes: SAM2
   KEGG R00177

16. S-Adenosyl-L-methionine+H+=>S-Adenosylmethioninamine+CO2, EC 4.1.1.50
   S-Adenosyl-L-methionine + H+ → S-Adenosylmethioninamine + CO2  (CYTOPLASM)
   Genes: SPE2
   KEGG R00178

17. S-Adenosylmethioninamine+Spermidine=>5'-Methylthioadenosine+Spermine, EC 2.5.1.16
   S-Adenosylmethioninamine + Spermidine → H+ + 5\\'-Methylthioadenosine + Spermine  (CYTOPLASM)
   Genes: SPE3
   KEGG R02869

18. 5'-Methylthioadenosine+Orthophosphate<=>Adenine+S-Methyl-5-thio-D-ribose1-phosphate, EC 2.4.2.28
   Orthophosphate + 5\\'-Methylthioadenosine ⇌ S-Methyl-5-thio-D-ribose 1-phosphate + Adenine  (CYTOPLASM)
   Genes: MEU1
   KEGG R01402

19. S-Methyl-5-thio-D-ribose1-phosphate<=>S-Methyl-5-thio-D-ribulose1-phosphate, EC 5.3.1.23
   S-Methyl-5-thio-D-ribose 1-phosphate ⇌ S-Methyl-5-thio-D-ribulose 1-phosphate  (CYTOPLASM)
   Genes: MRI1
   KEGG R04420

20. S-Methyl-5-thio-D-ribulose1-phosphate=>2,3-Diketo-5-methylthiopentyl-1-phosphate+H2O, EC 4.2.1.109
   S-Methyl-5-thio-D-ribulose 1-phosphate → 2,3-Diketo-5-methylthiopentyl-1-phosphate + H2O  (CYTOPLASM)
   Genes: MDE1
   KEGG R07392

21. 2,3-Diketo-5-methylthiopentyl-1-phosphate+H2O<=>1,2-Dihydroxy-5-(methylthio)pent-1-en-3-one+Orthophosphate, EC 3.1.3.77
   2,3-Diketo-5-methylthiopentyl-1-phosphate + H2O ⇌ 1,2-Dihydroxy-5-(methylthio)pent-1-en-3-one + Orthophosphate  (CYTOPLASM)
   Genes: UTR4
   KEGG R07395

22. 1,2-Dihydroxy-5-(methylthio)pent-1-en-3-one+Oxygen=>4-Methylthio-2-oxobutanoicacid+Formate, EC 1.13.11.54
   Oxygen + 1,2-Dihydroxy-5-(methylthio)pent-1-en-3-one → Formate + 4-Methylthio-2-oxobutanoic acid  (CYTOPLASM)
   Genes: ADI1
   KEGG R07364

23. 2,3-Diketo-5-methylthiopentyl-1-phosphate<=>2-Hydroxy-3-keto-5-methylthiopentenyl-1-phosphate, EC 5.3.2.5
   2,3-Diketo-5-methylthiopentyl-1-phosphate ⇌ 2-Hydroxy-3-keto-5-methylthiopentenyl-1-phosphate  (CYTOPLASM)
   KEGG R07393

24. 2-Hydroxy-3-keto-5-methylthiopentenyl-1-phosphate+H2O=>1,2-Dihydroxy-5-(methylthio)pent-1-en-3-one+Orthophosphate, EC 3.1.3.87
   2-Hydroxy-3-keto-5-methylthiopentenyl-1-phosphate + H2O → 1,2-Dihydroxy-5-(methylthio)pent-1-en-3-one + Orthophosphate  (CYTOPLASM)
   KEGG R07394

25. S-Adenosylmethioninamine+Putrescine=>5'-Methylthioadenosine+Spermidine, EC 2.5.1.16
   S-Adenosylmethioninamine + Putrescine → Spermidine + H+ + 5\\'-Methylthioadenosine  (CYTOPLASM)
   Genes: SPE3
   KEGG R01920

26. L-Cysteine+H2O=>Hydrogensulfide+Pyruvate+Ammonia, EC 4.4.1.1, 4.4.1.28
   L-Cysteine + H2O → Hydrogen sulfide + Ammonia + Pyruvate  (CYTOPLASM)
   Genes: CYS3
   KEGG R00782

27. O-Succinyl-L-homoserine+Hydrogensulfide=>L-Homocysteine+Succinate, EC 2.5.1.48
   Hydrogen sulfide + O-Succinyl-L-homoserine → L-Homocysteine + Succinate  (CYTOPLASM)
   Genes: STR2
   KEGG R01288

28. O-Acetyl-L-serine+Hydrogensulfide=>L-Cysteine+Acetate, EC 2.5.1.47, 2.5.1.65
   Hydrogen sulfide + O-Acetyl-L-serine → L-Cysteine + Acetate  (CYTOPLASM)
   Genes: MET15 or CAALFM_C602960WA or CAALFM_C704210CA
   KEGG R00897

29. O-Acetyl-L-homoserine+Thiosulfate+Thioredoxin+H+=>L-Homocysteine+Sulfite+Thioredoxindisulfide+Acetate, EC 2.5.1.49
   Thiosulfate + Thioredoxin + H+ + O-Acetyl-L-homoserine → Sulfite + L-Homocysteine + Acetate + Thioredoxin disulfide  (CYTOPLASM)
   Genes: MET15
   KEGG R02026

30. L-Homoserine+NAD+<=>L-Aspartate4-semialdehyde+NADH+H+, EC 1.1.1.3
   L-Homoserine + NAD+ ⇌ L-Aspartate 4-semialdehyde + NADH + H+  (CYTOPLASM)
   Genes: HOM6
   KEGG R01773

31. O-Succinyl-L-homoserine+H2O=>2-Oxobutanoate+Succinate+Ammonia, EC 2.5.1.48
   O-Succinyl-L-homoserine + H2O → Ammonia + Succinate + 2-Oxobutanoate  (CYTOPLASM)
   Genes: STR2
   KEGG R00999

32. L-Serine=>Dehydroalanine+H2O, EC 4.3.1.17
   L-Serine → Dehydroalanine + H2O  (CYTOPLASM)
   Genes: CHA1 or CAALFM_C306280WA
   KEGG R00590